3,5-dichlorocatechol degradation in Enterobacter hormaechei
Subsystem of Enterobacter-Hormaechei (paromita98/RECONSTRUCTION-OF-GENOME-SCALE-METABOLIC-MODEL), a genome-scale metabolic model of Enterobacter hormaechei. It holds 13 reactions and 1 gene.

1. 4-Carboxymethylenebut-2-en-4-olide lactonohydrolase, EC 3.1.1.45
   H2O + 4-Carboxymethylenebut-2-en-4-olide => H+ + Maleylacetate  (cytosol)
   Genes: NZ_CP035385_1_208027_207230

2. 3-oxoadipate:NAD+ oxidoreductase, EC 1.3.1.32
   H+ + NADH + Maleylacetate => NAD + 3-Oxoadipate  (cytosol)

3. 3-oxoadipate:NADP+ oxidoreductase, EC 1.3.1.32
   H+ + NADPH + Maleylacetate => NADP + 3-Oxoadipate  (cytosol)

4. 5-fluoromuconolactone lactonohydrolase, EC 3.1.1.45
   H2O + 5-Fluoromuconolactone <=> 2 H+ + Maleylacetate + F-  (cytosol)
   Genes: NZ_CP035385_1_208027_207230

5. 4-fluoromuconolactone lactonohydrolase, EC 3.1.1.45
   H2O + 4-Fluoromuconolactone <=> 2 H+ + Maleylacetate + F-  (cytosol)
   Genes: NZ_CP035385_1_208027_207230

6. Protoanemonin lactonohydrolase, EC 3.1.1.45
   H2O + Protoanemonin => H+ + cis-Acetylacrylate  (cytosol)
   Genes: NZ_CP035385_1_208027_207230

7. rxn03801, EC 3.1.1.45
   H2O + cis-2-Chlorodienelactone => H+ + 2-Chloromaleylacetate  (cytosol)
   Genes: NZ_CP035385_1_208027_207230

8. 4-carboxymethylenebut-2-en-4-olide lactonohydrolase, EC 3.1.1.45
   H2O + 2,5-Dichloro-carboxymethylenebut-2-en-4-olide => H+ + 2,5-Dichloro-4-oxohex-2-enedioate  (cytosol)
   Genes: NZ_CP035385_1_208027_207230

9. 4-carboxymethylenebut-2-en-4-olide lactonohydrolase, EC 3.1.1.45
   H2O + trans-4-Carboxymethylenebut-2-en-4-olide => H+ + Maleylacetate  (cytosol)
   Genes: NZ_CP035385_1_208027_207230

10. 2,3,5-trichlorodienelactone lactonohydrolase, EC 3.1.1.45
   H2O + 2,3,5-Trichlorodienelactone => H+ + 2,3,5-Trichloromaleylacetate  (cytosol)
   Genes: NZ_CP035385_1_208027_207230

11. dienelactone hydrolase, EC 3.1.1.45
   H2O + 3-Chloro-2-methyldienelactone => H+ + 3-Chloro-2-methylmaleylacetate  (cytosol)
   Genes: NZ_CP035385_1_208027_207230

12. dienelactone hydrolase, EC 3.1.1.45
   H2O + 2-Chloro-5-methyl-cis-dienelactone => H+ + 2-Chloro-5-methylmaleylacetate  (cytosol)
   Genes: NZ_CP035385_1_208027_207230

13. maleylacetate reductase, EC 1.3.1.32
   H+ + NADH + 5-Methylmaleylacetate => NAD + 2-Methyl-3-oxoadipate  (cytosol)